SRR9206150.asm1 (Gibbons-Lab/2021_microbiome_course_data): Anaplerotic Reactions
Organism: an organism or community that the file does not name
4 reactions and 4 genes.
The model file names no subsystems; reactions are grouped by the subsystem or pathway that their identifiers have in BiGG, VMH, KEGG or MetaCyc, so a group may be only a fragment of its pathway.

reaction | equation | compartment | EC | gene rule | PMID
ME1: Malic enzyme (NAD) | L-Malate + NAD+ => CO2 + NADH + Pyruvate | cytosol | 1.1.1.38, 1.1.1.39 | k141_107_8 | -
ME2: Malic enzyme (NADP) | L-Malate + NADP+ => CO2 + NADPH + Pyruvate | cytosol | 1.1.1.40 | k141_107_8 | -
PPA: Inorganic diphosphatase | H2O + Diphosphate => H+ + 2 Phosphate | cytosol | 3.6.1.1 | k141_109_6 or k141_90_74 | -
PPCK: Phosphoenolpyruvate carboxykinase | ATP + Oxaloacetate => ADP + CO2 + Phosphoenolpyruvate | cytosol | 4.1.1.49 | k141_83_31 | -

Genes: k141_107_8, k141_109_6, k141_90_74, k141_83_31